# Metabolic pathways - Providencia alcalifaciens (part 4 of 8)
KEGG pathway pala01100
Organism: Providencia alcalifaciens (Prokaryotes > Bacteria > Enterobacteria > Providencia)
Projected from a reference pathway through KEGG orthologs, so not all of it need apply to this organism.

NAD biosynthesis, aspartate => quinolinate => NAD (module M00115, complete in this genome):
5. Deamino-NAD+ <=> NAD+. ATP + Deamino-NAD+ + L-Glutamine + H2O <=> AMP + Diphosphate + NAD+ + L-Glutamate (R00257, EC 6.3.5.1). Catalysed by NAD+ synthase (glutamine-hydrolysing): CO695_11130.

Pantothenate biosynthesis, valine/L-aspartate => pantothenate (module M00119, complete in this genome):
1. L-Valine <=> 3-Methyl-2-oxobutanoic acid. Reaction R01214 (CO695_05665), as in step 5 of module M00019.
2. 3-Methyl-2-oxobutanoic acid <=> 2-Dehydropantoate. 5,10-Methylenetetrahydrofolate + 3-Methyl-2-oxobutanoic acid + H2O <=> Tetrahydrofolate + 2-Dehydropantoate (R01226, EC 2.1.2.11). Catalysed by 3-methyl-2-oxobutanoate hydroxymethyltransferase: panB (CO695_09220).
3. 2-Dehydropantoate <=> (R)-Pantoate. (R)-Pantoate + NADP+ <=> 2-Dehydropantoate + NADPH + H+ (R02472, EC 1.1.1.169). Catalysed by 2-dehydropantoate 2-reductase: CO695_01300.
4. New starting compound: L-Aspartate <=> beta-Alanine. L-Aspartate <=> beta-Alanine + CO2 (R00489, EC 4.1.1.11, 4.1.1.15). Catalysed by aspartate 1-decarboxylase: panD (CO695_09210); glutamate decarboxylase: CO695_05245.
5. (R)-Pantoate + beta-Alanine <=> Pantothenate. ATP + (R)-Pantoate + beta-Alanine <=> AMP + Diphosphate + Pantothenate (R02473, EC 6.3.2.1). Catalysed by pantoate--beta-alanine ligase: CO695_09215.

Coenzyme A biosynthesis, pantothenate => CoA (module M00120, complete in this genome):
1. Pantothenate <=> D-4'-Phosphopantothenate. ATP + Pantothenate <=> ADP + D-4'-Phosphopantothenate (R03018, EC 2.7.1.33). Catalysed by type I pantothenate kinase: CO695_05360.
2. D-4'-Phosphopantothenate <=> (R)-4'-Phosphopantothenoyl-L-cysteine. CTP + D-4'-Phosphopantothenate + L-Cysteine <=> CMP + Diphosphate + (R)-4'-Phosphopantothenoyl-L-cysteine (R04231, EC 6.3.2.5). Catalysed by phosphopantothenoylcysteine decarboxylase / phosphopantothenate---cysteine ligase: coaBC (CO695_04840).
3. (R)-4'-Phosphopantothenoyl-L-cysteine <=> Pantetheine 4'-phosphate. (R)-4'-Phosphopantothenoyl-L-cysteine <=> Pantetheine 4'-phosphate + CO2 (R03269, EC 4.1.1.36). Catalysed by phosphopantothenoylcysteine decarboxylase / phosphopantothenate---cysteine ligase: coaBC.
4. Pantetheine 4'-phosphate <=> Dephospho-CoA. ATP + Pantetheine 4'-phosphate <=> Diphosphate + Dephospho-CoA (R03035, EC 2.7.7.3). Catalysed by pantetheine-phosphate adenylyltransferase: CO695_04915.
5. Dephospho-CoA <=> CoA. ATP + Dephospho-CoA <=> ADP + CoA (R00130, EC 2.7.1.24). Catalysed by dephospho-CoA kinase: CO695_10045.

Biotin biosynthesis, pimeloyl-ACP/CoA => biotin (module M00123, complete in this genome):
1. Pimeloyl-[acyl-carrier protein] <=> 8-Amino-7-oxononanoate. Pimeloyl-[acyl-carrier protein] + L-Alanine <=> 8-Amino-7-oxononanoate + Acyl-carrier protein + CO2 (R10124, EC 2.3.1.47). Catalysed by 8-amino-7-oxononanoate synthase: bioF (CO695_18300).
2. New starting compound: Pimeloyl-CoA <=> 8-Amino-7-oxononanoate. Pimeloyl-CoA + L-Alanine <=> 8-Amino-7-oxononanoate + CoA + CO2 (R03210, EC 2.3.1.47). Catalysed by 8-amino-7-oxononanoate synthase: bioF.
3. 8-Amino-7-oxononanoate <=> 7,8-Diaminononanoate. S-Adenosyl-L-methionine + 8-Amino-7-oxononanoate <=> S-Adenosyl-4-methylthio-2-oxobutanoate + 7,8-Diaminononanoate (R03231, EC 2.6.1.62). Catalysed by adenosylmethionine---8-amino-7-oxononanoate aminotransferase: CO695_18310.
4. 7,8-Diaminononanoate <=> Dethiobiotin. ATP + 7,8-Diaminononanoate + CO2 <=> ADP + Orthophosphate + Dethiobiotin (R03182, EC 6.3.3.3). Catalysed by dethiobiotin synthetase: bioD (CO695_14485), bioD (CO695_18290).
5. Dethiobiotin <=> Biotin. Dethiobiotin + Sulfur donor + 2 S-Adenosyl-L-methionine + 2 e- + 2 H+ <=> Biotin + 2 L-Methionine + 2 5'-Deoxyadenosine (R01078, EC 2.8.1.6). Catalysed by biotin synthase: CO695_18305.

Homoprotocatechuate degradation, homoprotocatechuate => 2-oxohept-3-enedioate (module M00533, complete in this genome):
1. 3,4-Dihydroxyphenylacetate <=> 2-Hydroxy-5-carboxymethylmuconate semialdehyde. 3,4-Dihydroxyphenylacetate + Oxygen <=> 2-Hydroxy-5-carboxymethylmuconate semialdehyde (R03303, EC 1.13.11.15). Catalysed by 3,4-dihydroxyphenylacetate 2,3-dioxygenase: hpaD (CO695_00755).
2. 2-Hydroxy-5-carboxymethylmuconate semialdehyde <=> 5-Carboxymethyl-2-hydroxymuconate. 2-Hydroxy-5-carboxymethylmuconate semialdehyde + NAD+ + H2O <=> 5-Carboxymethyl-2-hydroxymuconate + NADH + H+ (R04418, EC 1.2.1.60). Catalysed by 5-carboxymethyl-2-hydroxymuconic-semialdehyde dehydrogenase: hpaE (CO695_00750).
3. 5-Carboxymethyl-2-hydroxymuconate <=> 5-Carboxy-2-oxohept-3-enedioate (R04379, EC 5.3.3.10). Catalysed by 5-carboxymethyl-2-hydroxymuconate isomerase: CO695_00760.
4. 5-Carboxy-2-oxohept-3-enedioate <=> 2-Hydroxyhepta-2,4-dienedioate. 5-Carboxy-2-oxohept-3-enedioate <=> 2-Hydroxyhepta-2,4-dienedioate + CO2 (R04380, EC 4.1.1.68). Catalysed by 5-oxopent-3-ene-1,2,5-tricarboxylate decarboxylase / 2-hydroxyhepta-2,4-diene-1,7-dioate isomerase: CO695_00740, CO695_00745.
5. 2-Hydroxyhepta-2,4-dienedioate <=> 2-Oxohept-3-enedioate. 2-Oxohept-3-enedioate <=> 2-Hydroxyhepta-2,4-dienedioate (R04134, EC 5.3.3.-). Catalysed by 5-oxopent-3-ene-1,2,5-tricarboxylate decarboxylase / 2-hydroxyhepta-2,4-diene-1,7-dioate isomerase: CO695_00740, CO695_00745.

Ascorbate degradation, ascorbate => D-xylulose-5P (module M00550, complete in this genome):
1. Ascorbate <=> L-Ascorbate 6-phosphate. Protein N(pi)-phospho-L-histidine + Ascorbate <=> Protein histidine + L-Ascorbate 6-phosphate (R07671, EC 2.7.1.194). Catalysed by ascorbate PTS system EIIA or EIIAB component: CO695_04585, cmtB (CO695_16230); ascorbate PTS system EIIB component: CO695_04580, CO695_16235; ascorbate PTS system EIIC component: CO695_16240.
2. L-Ascorbate 6-phosphate <=> 3-Dehydro-L-gulonate 6-phosphate. L-Ascorbate 6-phosphate + H2O <=> 3-Dehydro-L-gulonate 6-phosphate (R07677, EC 3.1.1.-). Catalysed by L-ascorbate 6-phosphate lactonase: CO695_04570.
3. 3-Dehydro-L-gulonate 6-phosphate <=> L-Xylulose 5-phosphate. 3-Dehydro-L-gulonate 6-phosphate + H+ <=> L-Xylulose 5-phosphate + CO2 (R07125, EC 4.1.1.85). Catalysed by 3-dehydro-L-gulonate-6-phosphate decarboxylase: ulaD (CO695_04590).
4. L-Xylulose 5-phosphate <=> L-Ribulose 5-phosphate. L-Ribulose 5-phosphate <=> L-Xylulose 5-phosphate (R03244, EC 5.1.3.22). Catalysed by L-ribulose-5-phosphate 3-epimerase: CO695_06740.
5. L-Ribulose 5-phosphate <=> D-Xylulose 5-phosphate (R05850, EC 5.1.3.4). Catalysed by L-ribulose-5-phosphate 4-epimerase: araD (CO695_06770).

Molybdenum cofactor biosynthesis, GTP => molybdenum cofactor (module M00880, complete in this genome):
1. GTP <=> (8S)-3',8-Cyclo-7,8-dihydroguanosine 5'-triphosphate. GTP + S-Adenosyl-L-methionine + Reduced acceptor <=> (8S)-3',8-Cyclo-7,8-dihydroguanosine 5'-triphosphate + 5'-Deoxyadenosine + L-Methionine + Acceptor (R09394, EC 4.1.99.22). Catalysed by GTP 3',8-cyclase: CO695_18250.
2. (8S)-3',8-Cyclo-7,8-dihydroguanosine 5'-triphosphate <=> Precursor Z. (8S)-3',8-Cyclo-7,8-dihydroguanosine 5'-triphosphate + H2O <=> Precursor Z + Diphosphate (R11372, EC 4.6.1.17). Catalysed by cyclic pyranopterin monophosphate synthase: moaC (CO695_18245).
3. Precursor Z <=> Molybdopterin. Precursor Z + 2 Thiocarboxy-[sulfur-carrier protein] <=> Molybdopterin + 2 Sulfur-carrier protein (R09395, EC 2.8.1.12). Catalysed by molybdopterin synthase catalytic subunit: CO695_18235.
4. Molybdopterin <=> Adenylated molybdopterin. ATP + Molybdopterin <=> Diphosphate + Adenylated molybdopterin (R09726, EC 2.7.7.75). Catalysed by molybdopterin adenylyltransferase: CO695_01620.
5. Adenylated molybdopterin <=> Molybdoenzyme molybdenum cofactor. Adenylated molybdopterin + Molybdate <=> Molybdoenzyme molybdenum cofactor + AMP + H2O (R09735, EC 2.10.1.1). Catalysed by molybdopterin molybdotransferase: CO695_18140.

Adenine ribonucleotide biosynthesis, IMP => ADP,ATP (module M00049, complete in this genome):
1. IMP <=> N6-(1,2-Dicarboxyethyl)-AMP. GTP + IMP + L-Aspartate <=> GDP + Orthophosphate + N6-(1,2-Dicarboxyethyl)-AMP (R01135, EC 6.3.4.4). Catalysed by adenylosuccinate synthase: CO695_06030.
2. N6-(1,2-Dicarboxyethyl)-AMP <=> AMP. N6-(1,2-Dicarboxyethyl)-AMP <=> Fumarate + AMP (R01083, EC 4.3.2.2). Catalysed by adenylosuccinate lyase: CO695_06945, CO695_12765.
3. AMP <=> ADP. ATP + AMP <=> 2 ADP (R00127, EC 2.7.4.3). Catalysed by adenylate kinase: CO695_09385.
4. ADP <=> ATP. ATP + NDP <=> ADP + Nucleoside triphosphate (R00331, EC 2.7.4.6). Catalysed by nucleoside-diphosphate kinase: CO695_11225.

CMP-KDO biosynthesis, ribulose-5P => CMP-KDO (module M00063, complete in this genome):
1. D-Ribulose 5-phosphate <=> D-Arabinose 5-phosphate. D-Arabinose 5-phosphate <=> D-Ribulose 5-phosphate (R01530, EC 5.3.1.13). Catalysed by arabinose-5-phosphate isomerase: CO695_07585.
2. D-Arabinose 5-phosphate <=> 3-Deoxy-D-manno-octulosonate 8-phosphate. 3-Deoxy-D-manno-octulosonate 8-phosphate + Orthophosphate <=> Phosphoenolpyruvate + D-Arabinose 5-phosphate + H2O (R03254, EC 2.5.1.55). Catalysed by 2-dehydro-3-deoxyphosphooctonate aldolase (KDO 8-P synthase): CO695_15400.
3. 3-Deoxy-D-manno-octulosonate 8-phosphate <=> 3-Deoxy-D-manno-octulosonate. 3-Deoxy-D-manno-octulosonate 8-phosphate + H2O <=> 3-Deoxy-D-manno-octulosonate + Orthophosphate (R03350, EC 3.1.3.45). Catalysed by 3-deoxy-D-manno-octulosonate 8-phosphate phosphatase (KDO 8-P phosphatase): CO695_07580.
4. 3-Deoxy-D-manno-octulosonate <=> CMP-3-deoxy-D-manno-octulosonate. CTP + 3-Deoxy-D-manno-octulosonate <=> Diphosphate + CMP-3-deoxy-D-manno-octulosonate (R03351, EC 2.7.7.38). Catalysed by 3-deoxy-manno-octulosonate cytidylyltransferase (CMP-KDO synthetase): CO695_17375.

Histidine degradation, histidine => N-formiminoglutamate => glutamate (module M00045, complete in this genome):
1. L-Histidine <=> Urocanate. L-Histidine <=> Urocanate + Ammonia (R01168, EC 4.3.1.3). Catalysed by histidine ammonia-lyase: hutH (CO695_11540).
2. Urocanate <=> 4-Imidazolone-5-propanoate. 4-Imidazolone-5-propanoate <=> Urocanate + H2O (R02914, EC 4.2.1.49). Catalysed by urocanate hydratase: CO695_07330, hutU (CO695_11535).
3. 4-Imidazolone-5-propanoate <=> N-Formimino-L-glutamate. 4-Imidazolone-5-propanoate + H2O <=> N-Formimino-L-glutamate (R02288, EC 3.5.2.7). Catalysed by imidazolonepropionase: CO695_11525.
4. N-Formimino-L-glutamate <=> N-Formyl-L-glutamate. Reaction R02286. No gene is listed for this step.
5. N-Formyl-L-glutamate <=> L-Glutamate. Reaction R00525. No gene is listed for this step.
* Alternative to steps 4-5: N-Formimino-L-glutamate <=> L-Glutamate. N-Formimino-L-glutamate + H2O <=> L-Glutamate + Formamide (R02285, EC 3.5.3.8). Catalysed by formiminoglutamase: hutG (CO695_10975).

Entner-Doudoroff pathway, glucose-6P => glyceraldehyde-3P + pyruvate (module M00008, complete in this genome):
1. beta-D-Glucose 6-phosphate <=> D-Glucono-1,5-lactone 6-phosphate. Reaction R02736 (zwf), as in step 1 of module M00004.
2. D-Glucono-1,5-lactone 6-phosphate <=> 6-Phospho-D-gluconate. Reaction R02035 (CO695_18315), as in step 2 of module M00004.
3. 6-Phospho-D-gluconate <=> 2-Dehydro-3-deoxy-6-phospho-D-gluconate. 6-Phospho-D-gluconate <=> 2-Dehydro-3-deoxy-6-phospho-D-gluconate + H2O (R02036, EC 4.2.1.12). Catalysed by phosphogluconate dehydratase: edd (CO695_02755).
4. 2-Dehydro-3-deoxy-6-phospho-D-gluconate <=> D-Glyceraldehyde 3-phosphate + Pyruvate (R05605, EC 4.1.2.14). Catalysed by 2-dehydro-3-deoxyphosphogluconate aldolase / (4S)-4-hydroxy-2-oxoglutarate aldolase: CO695_02760.

Assimilatory sulfate reduction, sulfate => H2S (module M00176, complete in this genome):
1. Sulfate <=> Adenylyl sulfate. ATP + Sulfate <=> Diphosphate + Adenylyl sulfate (R00529, EC 2.7.7.4). Catalysed by sulfate adenylyltransferase subunit 1: CO695_08925; sulfate adenylyltransferase subunit 2: CO695_08920.
2. Adenylyl sulfate <=> 3'-Phosphoadenylyl sulfate. ATP + Adenylyl sulfate <=> ADP + 3'-Phosphoadenylyl sulfate (R00509, EC 2.7.1.25). Catalysed by adenylylsulfate kinase: cysC (CO695_08930).
3. 3'-Phosphoadenylyl sulfate <=> Sulfite. Thioredoxin + 3'-Phosphoadenylyl sulfate <=> Thioredoxin disulfide + Sulfite + Adenosine 3',5'-bisphosphate (R02021, EC 1.8.4.8). Catalysed by phosphoadenosine phosphosulfate reductase: CO695_08910.
4. Sulfite <=> Hydrogen sulfide. Hydrogen sulfide + 3 NADP+ + 3 H2O <=> Sulfite + 3 NADPH + 3 H+ (R00858, EC 1.8.1.2). Catalysed by sulfite reductase (NADPH) flavoprotein alpha-component: cysJ (CO695_08900); sulfite reductase (NADPH) hemoprotein beta-component: CO695_08905.

Glycine cleavage system (module M00621, complete in this genome):
1. Glycine + Lipoylprotein <=> [Protein]-S8-aminomethyldihydrolipoyllysine + CO2 (R03425, EC 1.4.4.2). Catalysed by glycine cleavage system P protein (glycine dehydrogenase): CO695_10200.
2. [Protein]-S8-aminomethyldihydrolipoyllysine + Tetrahydrofolate <=> Dihydrolipoylprotein + 5,10-Methylenetetrahydrofolate + Ammonia (R04125, EC 2.1.2.10). Catalysed by glycine cleavage system T protein (aminomethyltransferase): gcvT (CO695_10190).
3. Dihydrolipoylprotein <=> Lipoylprotein. Dihydrolipoylprotein + NAD+ <=> Lipoylprotein + NADH + H+ (R03815, EC 1.8.1.4). Catalysed by dihydrolipoyl dehydrogenase: lpdA.
4. From the substrate of step 2: Glycine + Tetrahydrofolate <=> Ammonia + 5,10-Methylenetetrahydrofolate. Glycine + Tetrahydrofolate + NAD+ <=> 5,10-Methylenetetrahydrofolate + Ammonia + CO2 + NADH + H+ (R01221, EC 1.4.1.27). Catalysed by glycine cleavage system P protein (glycine dehydrogenase): CO695_10200; dihydrolipoyl dehydrogenase: lpdA; glycine cleavage system T protein (aminomethyltransferase): gcvT; glycine cleavage system H protein: gcvH (CO695_10195).

Leucine biosynthesis, 2-oxoisovalerate => 2-oxoisocaproate (module M00432, complete in this genome):
1. 3-Methyl-2-oxobutanoic acid + Acetyl-CoA <=> alpha-Isopropylmalate. alpha-Isopropylmalate + CoA <=> Acetyl-CoA + 3-Methyl-2-oxobutanoic acid + H2O (R01213, EC 2.3.3.13). Catalysed by 2-isopropylmalate synthase: CO695_09905.
2. alpha-Isopropylmalate => (2R,3S)-3-Isopropylmalate. alpha-Isopropylmalate <=> 2-Isopropylmaleate + H2O (R03968, EC 4.2.1.33). Catalysed by 3-isopropylmalate/(R)-2-methylmalate dehydratase large subunit: leuC (CO695_09895); 3-isopropylmalate/(R)-2-methylmalate dehydratase small subunit: leuD (CO695_09890). Then: (2R,3S)-3-Isopropylmalate <=> 2-Isopropylmaleate + H2O (R04001, EC 4.2.1.33). Catalysed by 3-isopropylmalate/(R)-2-methylmalate dehydratase large subunit: leuC; 3-isopropylmalate/(R)-2-methylmalate dehydratase small subunit: leuD.
3. (2R,3S)-3-Isopropylmalate <=> 4-Methyl-2-oxopentanoate. (2R,3S)-3-Isopropylmalate + NAD+ <=> (2S)-2-Isopropyl-3-oxosuccinate + NADH + H+ (R04426, EC 1.1.1.85). Catalysed by 3-isopropylmalate dehydrogenase: leuB (CO695_09900). Then: 4-Methyl-2-oxopentanoate + CO2 <=> (2S)-2-Isopropyl-3-oxosuccinate (R01652). Non-enzymatic.

Fatty acid biosynthesis, initiation (module M00082, complete in this genome):
1. Acetyl-CoA <=> Malonyl-CoA. ATP + Acetyl-CoA + HCO3- <=> ADP + Orthophosphate + Malonyl-CoA (R00742, EC 6.4.1.2). Catalysed by acetyl-CoA carboxylase, biotin carboxylase subunit: accC (CO695_07450); acetyl-CoA carboxylase carboxyl transferase subunit alpha: CO695_08775, CO695_14805; acetyl-CoA carboxylase carboxyl transferase subunit beta: CO695_11670; acetyl-CoA carboxylase biotin carboxyl carrier protein: accB (CO695_07455); acetyl-CoA/propionyl-CoA/long-chain acyl-CoA carboxylase, biotin carboxylase, biotin carboxyl carrier protein: CO695_12255.
2. Malonyl-CoA <=> Malonyl-[acyl-carrier protein]. Malonyl-CoA + Acyl-carrier protein <=> CoA + Malonyl-[acyl-carrier protein] (R01626, EC 2.3.1.39). Catalysed by [acyl-carrier-protein] S-malonyltransferase: fabD (CO695_12595).
3. From the substrate of step 1: Acetyl-CoA <=> Acetyl-[acyl-carrier protein]. Reaction R01624. No gene is listed for this step.
4. Acetyl-[acyl-carrier protein] + Malonyl-[acyl-carrier protein] <=> Acetoacetyl-[acp]. Reaction R04355 (CO695_11585, fabF), as in step 1 of module M00083.
* Alternative to steps 3-4: Acetyl-CoA + Malonyl-[acyl-carrier protein] <=> Acetoacetyl-[acp]. Acetyl-CoA + Malonyl-[acyl-carrier protein] <=> Acetoacetyl-[acp] + CoA + CO2 (R10707, EC 2.3.1.180). Catalysed by 3-oxoacyl-[acyl-carrier-protein] synthase III: CO695_03720, CO695_07000, CO695_12590, CO695_16995.

Glycogen biosynthesis, glucose-1P => glycogen/starch (module M00854, complete in this genome):
1. D-Glucose 1-phosphate <=> UDP-glucose. UTP + D-Glucose 1-phosphate <=> Diphosphate + UDP-glucose (R00289, EC 2.7.7.9). Catalysed by UTP--glucose-1-phosphate uridylyltransferase: galU (CO695_14140).
2. UDP-glucose <=> Amylose. Reaction R00292. No gene is listed for this step.
3. From the substrate of step 1: D-Glucose 1-phosphate <=> ADP-glucose. ATP + D-Glucose 1-phosphate <=> Diphosphate + ADP-glucose (R00948, EC 2.7.7.27). Catalysed by glucose-1-phosphate adenylyltransferase: glgC (CO695_06680).
4. ADP-glucose <=> Amylose. ADP-glucose + Amylose <=> ADP + Amylose (R02421, EC 2.4.1.21). Catalysed by starch synthase: CO695_06675.
5. Amylose <=> Starch (R02110, EC 2.4.1.18). Catalysed by 1,4-alpha-glucan branching enzyme: CO695_06690.

Lipoic acid biosynthesis, plants and bacteria, octanoyl-ACP => dihydrolipoyl-E2/H (module M00881, complete in this genome):
1. Octanoyl-[acp] <=> [Lipoyl-carrier protein E2]-N6-octanoyl-L-lysine. Octanoyl-[acp] + Lipoyl-carrier protein E2 <=> [Lipoyl-carrier protein E2]-N6-octanoyl-L-lysine + Acyl-carrier protein (R12427, EC 2.3.1.181). Catalysed by lipoyl(octanoyl) transferase: CO695_00055.
2. [Lipoyl-carrier protein E2]-N6-octanoyl-L-lysine <=> Enzyme N6-(dihydrolipoyl)lysine. [Lipoyl-carrier protein E2]-N6-octanoyl-L-lysine + [Fe-S] cluster scaffold protein carrying a [4Fe-4S]2+ cluster + 2 S-Adenosyl-L-methionine + 2 Reduced [2Fe-2S] ferredoxin + 8 H+ <=> Enzyme N6-(dihydrolipoyl)lysine + [Fe-S] cluster scaffold protein + 2 Hydrogen sulfide + 4 Fe2+ + 2 L-Methionine + 2 5'-Deoxyadenosine + 2 Oxidized [2Fe-2S] ferredoxin (R12423, EC 2.8.1.8). Catalysed by lipoyl synthase: lipA (CO695_00060).
3. From the substrate of step 1: Octanoyl-[acp] <=> [Glycine cleavage system H]-N6-octanoyl-L-lysine. Octanoyl-[acp] + Glycine cleavage system H <=> [Glycine cleavage system H]-N6-octanoyl-L-lysine + Acyl-carrier protein (R12428, EC 2.3.1.181). Catalysed by lipoyl(octanoyl) transferase: CO695_00055.
4. [Glycine cleavage system H]-N6-octanoyl-L-lysine <=> Dihydrolipoylprotein. [Glycine cleavage system H]-N6-octanoyl-L-lysine + [Fe-S] cluster scaffold protein carrying a [4Fe-4S]2+ cluster + 2 S-Adenosyl-L-methionine + 2 Reduced [2Fe-2S] ferredoxin + 8 H+ <=> Dihydrolipoylprotein + [Fe-S] cluster scaffold protein + 2 Hydrogen sulfide + 4 Fe2+ + 2 L-Methionine + 2 5'-Deoxyadenosine + 2 Oxidized [2Fe-2S] ferredoxin (R12424, EC 2.8.1.8). Catalysed by lipoyl synthase: lipA.

dTDP-D-Fuc4NAc biosynthesis, Glc-1P => dTDP-D-Fuc4NAc (module M01025, complete in this genome):
1. D-Glucose 1-phosphate <=> dTDP-glucose. dTTP + D-Glucose 1-phosphate <=> Diphosphate + dTDP-glucose (R02328, EC 2.7.7.24). Catalysed by glucose-1-phosphate thymidylyltransferase: rfbA (CO695_05065), rfbA (CO695_05740).
2. dTDP-glucose <=> dTDP-4-oxo-6-deoxy-D-glucose. dTDP-glucose <=> dTDP-4-oxo-6-deoxy-D-glucose + H2O (R06513, EC 4.2.1.46). Catalysed by dTDP-glucose 4,6-dehydratase: CO695_05735.
3. dTDP-4-oxo-6-deoxy-D-glucose <=> dTDP-4-amino-4,6-dideoxy-D-galactose. dTDP-4-amino-4,6-dideoxy-D-galactose + 2-Oxoglutarate <=> dTDP-4-oxo-6-deoxy-D-glucose + L-Glutamate (R04438, EC 2.6.1.59). Catalysed by dTDP-4-amino-4,6-dideoxygalactose transaminase: CO695_05750.
4. dTDP-4-amino-4,6-dideoxy-D-galactose <=> dTDP-4-acetamido-4,6-dideoxy-alpha-D-galactose. Acetyl-CoA + dTDP-4-amino-4,6-dideoxy-D-galactose <=> CoA + dTDP-4-acetamido-4,6-dideoxy-alpha-D-galactose (R10142, EC 2.3.1.210). Catalysed by dTDP-4-amino-4,6-dideoxy-D-galactose acyltransferase: CO695_05745.

Serine biosynthesis, glycerate-3P => serine (module M00020, complete in this genome):
1. 3-Phospho-D-glycerate <=> 3-Phosphonooxypyruvate. 3-Phospho-D-glycerate + NAD+ <=> 3-Phosphonooxypyruvate + NADH + H+ (R01513, EC 1.1.1.95). Catalysed by D-3-phosphoglycerate dehydrogenase / 2-oxoglutarate reductase: CO695_10150.
2. 3-Phosphonooxypyruvate <=> O-Phospho-L-serine. O-Phospho-L-serine + 2-Oxoglutarate <=> 3-Phosphonooxypyruvate + L-Glutamate (R04173, EC 2.6.1.52). Catalysed by phosphoserine aminotransferase: CO695_17425.
3. O-Phospho-L-serine <=> L-Serine. O-Phospho-L-serine + H2O <=> L-Serine + Orthophosphate (R00582, EC 3.1.3.3). Catalysed by phosphoserine phosphatase: serB (CO695_01735).

Phenylalanine biosynthesis, chorismate => phenylpyruvate => phenylalanine (module M00024, complete in this genome):
1. Chorismate <=> Prephenate (R01715, EC 5.4.99.5). Catalysed by chorismate mutase / prephenate dehydratase: pheA (CO695_00195); chorismate mutase / prephenate dehydrogenase: tyrA (CO695_00205).
2. Prephenate <=> Phenylpyruvate. Prephenate <=> Phenylpyruvate + H2O + CO2 (R01373, EC 4.2.1.51). Catalysed by chorismate mutase / prephenate dehydratase: pheA.
3. Phenylpyruvate <=> L-Phenylalanine. L-Phenylalanine + 2-Oxoglutarate <=> Phenylpyruvate + L-Glutamate (R00694, EC 2.6.1.1, 2.6.1.57, 2.6.1.9). Catalysed by aspartate aminotransferase: CO695_17305; histidinol-phosphate aminotransferase: CO695_13225, CO695_17980; aromatic-amino-acid transaminase: CO695_02170.

Tyrosine biosynthesis, chorismate => HPP => tyrosine (module M00025, complete in this genome):
1. Chorismate <=> Prephenate. Reaction R01715 (pheA, tyrA), as in step 1 of module M00024.
2. Prephenate <=> 3-(4-Hydroxyphenyl)pyruvate. Prephenate + NAD+ <=> 3-(4-Hydroxyphenyl)pyruvate + CO2 + NADH + H+ (R01728, EC 1.3.1.12). Catalysed by chorismate mutase / prephenate dehydrogenase: tyrA.
3. 3-(4-Hydroxyphenyl)pyruvate <=> L-Tyrosine. L-Tyrosine + 2-Oxoglutarate <=> 3-(4-Hydroxyphenyl)pyruvate + L-Glutamate (R00734, EC 2.6.1.1, 2.6.1.57, 2.6.1.9). Catalysed by aspartate aminotransferase: CO695_17305; histidinol-phosphate aminotransferase: CO695_13225, CO695_17980; aromatic-amino-acid transaminase: CO695_02170.

Proline biosynthesis, glutamate => proline (module M00015, complete in this genome):
1. L-Glutamate <=> L-Glutamyl 5-phosphate. ATP + L-Glutamate <=> ADP + L-Glutamyl 5-phosphate (R00239, EC 2.7.2.11). Catalysed by glutamate 5-kinase: CO695_00320.
2. L-Glutamyl 5-phosphate <=> L-Glutamate 5-semialdehyde. L-Glutamate 5-semialdehyde + Orthophosphate + NADP+ <=> L-Glutamyl 5-phosphate + NADPH + H+ (R03313, EC 1.2.1.41). Catalysed by glutamate-5-semialdehyde dehydrogenase: proA (CO695_00315).
3. L-Glutamate 5-semialdehyde <=> (S)-1-Pyrroline-5-carboxylate. L-Glutamate 5-semialdehyde <=> (S)-1-Pyrroline-5-carboxylate + H2O (R03314). Non-enzymatic.
4. (S)-1-Pyrroline-5-carboxylate <=> L-Proline. L-Proline + NADP+ <=> (S)-1-Pyrroline-5-carboxylate + NADPH + H+ (R01251, EC 1.5.1.2). Catalysed by pyrroline-5-carboxylate reductase: CO695_00480.

Betaine biosynthesis, choline => betaine (module M00555, complete in this genome):
1. Choline <=> Betaine aldehyde. Choline + Acceptor <=> Betaine aldehyde + Reduced acceptor (R01025, EC 1.1.99.1). Catalysed by choline dehydrogenase: betA (CO695_16460).
2. Betaine aldehyde <=> Betaine. Betaine aldehyde + NAD+ + H2O <=> Betaine + NADH + 2 H+ (R02565, EC 1.2.1.8). Catalysed by betaine-aldehyde dehydrogenase: CO695_16465. Alternatively: Betaine aldehyde + NADP+ + H2O <=> Betaine + NADPH + 2 H+ (R02566, EC 1.2.1.8). Catalysed by betaine-aldehyde dehydrogenase: CO695_16465.

Phosphatidylethanolamine (PE) biosynthesis, PA => PS => PE (module M00093, complete in this genome):
1. Phosphatidate <=> CDP-diacylglycerol. CTP + Phosphatidate <=> Diphosphate + CDP-diacylglycerol (R01799, EC 2.7.7.41). Catalysed by phosphatidate cytidylyltransferase: CO695_05100, CO695_08725.
2. CDP-diacylglycerol <=> Phosphatidylserine. CDP-diacylglycerol + L-Serine <=> CMP + Phosphatidylserine (R01800, EC 2.7.8.8). Catalysed by CDP-diacylglycerol---serine O-phosphatidyltransferase: pssA (CO695_00130).
3. Phosphatidylserine <=> Phosphatidylethanolamine. Phosphatidylserine <=> Phosphatidylethanolamine + CO2 (R02055, EC 4.1.1.65). Catalysed by phosphatidylserine decarboxylase: psd (CO695_05950).

Arginine biosynthesis, ornithine => arginine (module M00844, complete in this genome):
1. Carbamoyl phosphate + L-Ornithine <=> L-Citrulline. Carbamoyl phosphate + L-Ornithine <=> Orthophosphate + L-Citrulline (R01398, EC 2.1.3.3). Catalysed by ornithine carbamoyltransferase: argF (CO695_06450).
2. L-Citrulline + L-Aspartate <=> N-(L-Arginino)succinate. ATP + L-Citrulline + L-Aspartate <=> AMP + Diphosphate + N-(L-Arginino)succinate (R01954, EC 6.3.4.5). Catalysed by argininosuccinate synthase: CO695_05270.
3. N-(L-Arginino)succinate <=> L-Arginine + Fumarate. N-(L-Arginino)succinate <=> Fumarate + L-Arginine (R01086, EC 4.3.2.1). Catalysed by argininosuccinate lyase: CO695_05275.

Cysteine biosynthesis, serine => cysteine (module M00021, complete in this genome):
1. L-Serine <=> O-Acetyl-L-serine. L-Serine + Acetyl-CoA <=> O-Acetyl-L-serine + CoA (R00586, EC 2.3.1.30). Catalysed by serine O-acetyltransferase: CO695_04980.
2. O-Acetyl-L-serine + Hydrogen sulfide <=> L-Cysteine. O-Acetyl-L-serine + Hydrogen sulfide <=> L-Cysteine + Acetate (R00897, EC 2.5.1.47). Catalysed by cysteine synthase: cysK (CO695_11335).

C10-C20 isoprenoid biosynthesis, bacteria (module M00364, complete in this genome):
1. Dimethylallyl diphosphate + Isopentenyl diphosphate <=> Geranyl diphosphate. Dimethylallyl diphosphate + Isopentenyl diphosphate <=> Diphosphate + Geranyl diphosphate (R01658, EC 2.5.1.1). Catalysed by farnesyl diphosphate synthase: CO695_01320.
2. Geranyl diphosphate + Isopentenyl diphosphate <=> trans,trans-Farnesyl diphosphate. Geranyl diphosphate + Isopentenyl diphosphate <=> Diphosphate + trans,trans-Farnesyl diphosphate (R02003, EC 2.5.1.10). Catalysed by farnesyl diphosphate synthase: CO695_01320.
3. trans,trans-Farnesyl diphosphate + Isopentenyl diphosphate <=> Geranylgeranyl diphosphate. Reaction R02061. No gene is listed for this step.

Glutathione biosynthesis, glutamate => glutathione (module M00118, complete in this genome):
1. L-Glutamate <=> gamma-L-Glutamyl-L-cysteine. ATP + L-Glutamate + L-Cysteine <=> ADP + Orthophosphate + gamma-L-Glutamyl-L-cysteine (R00894, EC 6.3.2.2). Catalysed by glutamate---cysteine ligase: CO695_00255.
2. gamma-L-Glutamyl-L-cysteine <=> Glutathione. ATP + gamma-L-Glutamyl-L-cysteine + Glycine <=> ADP + Orthophosphate + Glutathione (R00497, EC 6.3.2.3). Catalysed by glutathione synthase: CO695_00460.

Phosphate acetyltransferase-acetate kinase pathway, acetyl-CoA => acetate (module M00579, complete in this genome):
1. Acetyl-CoA <=> Acetyl phosphate. Acetyl-CoA + Orthophosphate <=> CoA + Acetyl phosphate (R00230, EC 2.3.1.8). Catalysed by phosphate acetyltransferase: CO695_11715; putative phosphotransacetylase: CO695_06870.
2. Acetyl phosphate <=> Acetate. ATP + Acetate <=> ADP + Acetyl phosphate (R00315, EC 2.7.2.1). Catalysed by acetate kinase: CO695_11720.

Proline degradation, proline => glutamate (module M00970, complete in this genome):
1. L-Proline <=> (S)-1-Pyrroline-5-carboxylate. L-Proline + Quinone <=> (S)-1-Pyrroline-5-carboxylate + Hydroquinone (R01253, EC 1.5.5.2). Catalysed by RHH-type transcriptional regulator, proline utilization regulon repressor / proline dehydrogenase / delta 1-pyrroline-5-carboxylate dehydrogenase: putA (CO695_16800).
2. (S)-1-Pyrroline-5-carboxylate <=> L-Glutamate 5-semialdehyde. L-Glutamate 5-semialdehyde <=> (S)-1-Pyrroline-5-carboxylate + H2O (R03314). Non-enzymatic.
3. L-Glutamate 5-semialdehyde <=> L-Glutamate. L-Glutamate 5-semialdehyde + NADP+ + H2O <=> L-Glutamate + NADPH + H+ (R13148, EC 1.2.1.88). Catalysed by RHH-type transcriptional regulator, proline utilization regulon repressor / proline dehydrogenase / delta 1-pyrroline-5-carboxylate dehydrogenase: putA.

UDP-ManNAcA biosynthesis, UDP-GlcNAc => UDP-ManNAcA (module M01014, complete in this genome):
1. UDP-N-acetyl-alpha-D-glucosamine <=> UDP-N-acetyl-D-mannosamine (R00420, EC 5.1.3.14). Catalysed by UDP-N-acetylglucosamine 2-epimerase (non-hydrolysing): CO695_05725.
2. UDP-N-acetyl-D-mannosamine <=> UDP-N-acetyl-D-mannosaminouronate. UDP-N-acetyl-D-mannosamine + 2 NAD+ + H2O <=> UDP-N-acetyl-D-mannosaminouronate + 2 NADH + 2 H+ (R03317, EC 1.1.1.336). Catalysed by UDP-N-acetyl-D-mannosaminuronic acid dehydrogenase: CO695_05730.

Reductive pentose phosphate cycle (Calvin cycle) (module M00165, partly present):
1. CO2 + D-Ribulose 1,5-bisphosphate <=> 3-Phospho-D-glycerate. Reaction R00024. No gene is listed for this step.
2. 3-Phospho-D-glycerate <=> 3-Phospho-D-glyceroyl phosphate. Reaction R01512 (pgk), as in step 7 of module M00001.
3. 3-Phospho-D-glyceroyl phosphate <=> D-Glyceraldehyde 3-phosphate. Reaction R01061 (CO695_14060), as in step 6 of module M00001.
4. D-Glyceraldehyde 3-phosphate <=> Glycerone phosphate. Reaction R01015 (CO695_05120), as in step 5 of module M00001.
5. D-Glyceraldehyde 3-phosphate + Glycerone phosphate <=> D-Fructose 1,6-bisphosphate. Reaction R01068 (CO695_01080), as in step 4 of module M00001.
6. D-Fructose 1,6-bisphosphate <=> D-Fructose 6-phosphate. Reaction R00762 (glpX, CO695_06160), as in step 8 of module M00003.
7. D-Fructose 6-phosphate + D-Glyceraldehyde 3-phosphate <=> D-Erythrose 4-phosphate + D-Xylulose 5-phosphate. Reaction R01067 (tkt), as in step 8 of module M00004.
8. D-Erythrose 4-phosphate + Glycerone phosphate <=> Sedoheptulose 1,7-bisphosphate. Sedoheptulose 1,7-bisphosphate <=> Glycerone phosphate + D-Erythrose 4-phosphate (R01829, EC 4.1.2.13). Catalysed by fructose-bisphosphate aldolase, class II: CO695_01080.
9. From the product of step 7: D-Erythrose 4-phosphate + D-Fructose 6-phosphate <=> Sedoheptulose 7-phosphate + D-Glyceraldehyde 3-phosphate. Reaction R08575 (tal), as in step 7 of module M00004.
10. From the product of step 8: Sedoheptulose 1,7-bisphosphate <=> Sedoheptulose 7-phosphate. Reaction R01845. No gene is listed for this step.
11. Sedoheptulose 7-phosphate + D-Glyceraldehyde 3-phosphate <=> D-Ribose 5-phosphate + D-Xylulose 5-phosphate. Reaction R01641 (tkt), as in step 6 of module M00004.
12. D-Ribose 5-phosphate <=> D-Ribulose 5-phosphate. Reaction R01056 (CO695_10145), as in step 5 of module M00004.
13. From the product of step 11: D-Xylulose 5-phosphate <=> D-Ribulose 5-phosphate. Reaction R01529 (CO695_04345), as in step 4 of module M00004.
14. D-Ribulose 5-phosphate <=> D-Ribulose 1,5-bisphosphate. ATP + D-Ribulose 5-phosphate <=> ADP + D-Ribulose 1,5-bisphosphate (R01523, EC 2.7.1.19). Catalysed by phosphoribulokinase: CO695_03100.

Reductive citrate cycle (Arnon-Buchanan cycle) (module M00173, partly present):
1. Acetyl-CoA <=> Pyruvate. Reaction R01196 or R10866. No gene is listed for this step.
2. Pyruvate <=> Phosphoenolpyruvate. ATP + Pyruvate + H2O <=> AMP + Phosphoenolpyruvate + Orthophosphate (R00199, EC 2.7.9.2). Catalysed by pyruvate, water dikinase: CO695_15945.
3. Phosphoenolpyruvate <=> Oxaloacetate. Orthophosphate + Oxaloacetate <=> H2O + Phosphoenolpyruvate + CO2 (R00345, EC 4.1.1.31). Catalysed by phosphoenolpyruvate carboxylase: CO695_05235.
